Organism: Rattus norvegicus
Category: Metabolite Pathway / Metabolic
Propagated by homology from SMP0020221

Summary
A triglyceride (TG, triacylglycerol, TAG, or triacylglyceride) is an ester derived from glycerol and three fatty acids. Triglycerides are the main constituents of body fat in humans and other animals, as well as vegetable fat. They are also present in the blood to enable the bidirectional transference of adipose fat and blood glucose from the liver, and are a major component of human skin oils. (Wikipedia) De novo biosynthesis of triglycerides is also known as the phosphatidic acid pathway, and it is mainly associated with the liver and adipose tissue. All membrane-localized enzymes are coloured dark green in the image. First, dihydroxyacetone phosphate (or glycerone phosphate) from glycolysis is used by the cytosolic enzyme glycerol-3-phosphate dehydrogenase [NAD(+)] to synthesize sn-glycerol 3-phosphate. Second, the mitochondrial outer membrane enzyme glycerol-3-phosphate acyltransferase esterifies an acyl-group to the sn-1 position of sn-glycerol 3-phosphate to form 1-acyl-sn-glycerol 3-phosphate (lysophosphatidic acid or LPA). The next three steps are localized to the endoplasmic reticulum membrane. The enzyme 1-acyl-sn-glycerol-3-phosphate acyltransferase converts LPA into phosphatidic acid (1,2-diacyl-sn-glycerol 3-phosphate) by esterifying an acyl-group to the sn-2 position of the glycerol backbone. Next, magnesium-dependent phosphatidate phosphatase catalyzes the conversion of phosphatidic acid into diacylglycerol. Last, the enzyme diacylglycerol O-acyltransferase synthesizes triacylglycerol from diacylglycerol and a fatty acyl-CoA.

Proteins
Glycerol-3-phosphate dehydrogenase [NAD(+)], cytoplasmic (Gpd1, Q5I0F4)

Metabolites
Coenzyme A; DG(24:0/14:1(9Z)/0:0); Dihydroxyacetone phosphate; Glycerol 3-phosphate; Hydrogen Ion; LysoPA(24:0/0:0); Myristoleoyl-CoA; NAD; NADH; PA(24:0/14:1(9Z)); Palmitoleyl-CoA; Phosphate; Tetracosanoyl-CoA  ; TG(24:0/14:1(9Z)/16:1(9Z)); Water

Reactions among these elements
1. Dihydroxyacetone phosphate + NADH => Glycerol 3-phosphate + NAD; catalysed by Glycerol-3-phosphate dehydrogenase [NAD(+)], cytoplasmic
2. Tetracosanoyl-CoA   + Glycerol 3-phosphate => Coenzyme A + LysoPA(24:0/0:0); catalysed by Glycerol-3-phosphate acyltransferase (Gpat2)
3. LysoPA(24:0/0:0) + Myristoleoyl-CoA => Coenzyme A + PA(24:0/14:1(9Z)); catalysed by 1-Acyl-sn-glycerol-3-phosphate acyltransferase
4. PA(24:0/14:1(9Z)) + Water => DG(24:0/14:1(9Z)/0:0) + Phosphate; catalysed by Phosphatidate phosphatase
5. DG(24:0/14:1(9Z)/0:0) + Palmitoleyl-CoA => TG(24:0/14:1(9Z)/16:1(9Z)) + Coenzyme A; catalysed by Diacylglycerol O-acyltransferase

References
PMID 15057822, PMID 22673903

Pathway: De Novo Triacylglycerol Biosynthesis TG(24:0/14:1(9Z)/16:1(9Z)) (SMP0170038)